A KEGG organism pathway
Organism: Mycobacterium tuberculosis Beijing/NITR203 (Prokaryotes > Bacteria > Actinomycetota > Mycobacterium)
Projected from a reference pathway through KEGG orthologs, so not all of it need apply to this organism.

[Interactions and regulation (reference wiring, genes placed by orthology)]
- J112_07080 [MMAB] activates Cob(II)alamin by binding.
- Cobamide coenzyme activates J112_08015 [MUT]/J112_08020 [MUT].
- Cobamide coenzyme binds J112_08035 [MMAA].
- J112_08035 [MMAA] binds J112_08015 [MUT]/J112_08020 [MUT].

[Genes]
- J112_07080: hypothetical protein [K00798; EC 2.5.1.17]
- J112_08035: membrane ATPase/protein kinase [K07588; EC 3.6.5.-]
- J112_08015: methylmalonyl-CoA mutase small subunit [K01847; EC 5.4.99.2]
- J112_08020: methylmalonyl-CoA mutase [K01847; EC 5.4.99.2]
- J112_11375: 5-methyltetrahydrofolate-homocysteinmethyltransferase [K00548; EC 2.1.1.13]

Name of this pathway: Cobalamin transport and metabolism - Mycobacterium tuberculosis Beijing/NITR203
KEGG pathway mtj04980
Class: Organismal Systems > Digestive system
